AGORA2 Helicobacter pylori Hp H 27: genome-scale metabolic model of Helicobacter pylori Hp H 27 (version 2.01)
AGORA2 reconstructs the metabolism of human-associated microbes: drafts from KBase/ModelSEED refined with the DEMETER pipeline (Heinken et al. 2023, PMID 36658342).

The model has 1286 reactions, 1325 metabolites and 618 genes. Metabolites by compartment: cytoplasm 1101, extracellular 112, periplasm 112.
Reactions are grouped by the subsystem they have in other AGORA2 strains.

Subsystems (reactions, genes):
- Transport, periplasmatic: 216, 0
- Glycerophospholipid metabolism: 149, 32
- Exchange/demand reaction: 126, 109
- Fatty acid synthesis: 99, 6
- Nucleotide interconversion: 53, 28
- Cell wall biosynthesis: 35, 26
- Lipopolysaccharide biosynthesis: 31, 21
- Folate metabolism: 25, 20
- Arginine and proline metabolism: 24, 32
- Glycolysis/gluconeogenesis: 20, 19
- Ubiquinone and other terpenoid-quinone biosynthesis: 19, 8
- Pentose phosphate pathway: 19, 15
- Peptide metabolism: 18, 3
- Xenobiotics metabolism: 18, 9
- Valine, leucine, and isoleucine metabolism: 15, 8
- Citric acid cycle: 15, 15
- Glycine, serine, alanine, and threonine metabolism: 15, 16
- NAD metabolism: 14, 11
- Lysine metabolism: 13, 17
- Tryptophan metabolism: 13, 21
- Methionine and cysteine metabolism: 13, 12
- Terpenoid backbone biosynthesis: 13, 8
- Flavonoid, isoflavonoid, and polyphenol metabolism: 13, 8
- Vitamin B6 metabolism: 12, 13
- Purine catabolism: 12, 11
- CoA synthesis: 11, 10
- Purine synthesis: 11, 6
- Vitamin B2 metabolism: 11, 11
- Vitamin B12 metabolism: 10, 1
- Alanine and aspartate metabolism: 10, 10
- Miscellaneous: 10, 18
- Phenylalanine metabolism: 10, 12
- Fatty acid oxidation: 9, 5
- Pyrimidine synthesis: 9, 11
- Glutathione metabolism: 8, 6
- Aminosugar metabolism: 8, 11
- Biotin metabolism: 8, 8
- Heme synthesis: 8, 8
- Fructose and mannose metabolism: 8, 10
- Pyrimidine catabolism: 7, 6
- Pyruvate metabolism: 7, 13
- Glutamate metabolism: 7, 8
- Thiamine metabolism: 7, 13
- Tyrosine metabolism: 6, 6
- Propanoate metabolism: 6, 8
- Pentose and glucuronate interconversions: 6, 7
- Respiration: 6, 6
- Sulfur metabolism: 5, 7
- Urea cycle: 5, 7
- Nucleotide sugar metabolism: 4, 2
- Phenylpropanoid biosynthesis: 4, 2
- Drug metabolism: 4, 1
- Galactose metabolism: 4, 9
- O-glycan degradation: 4, 1
- Unassigned: 4, 3
- Beta-alanine metabolism: 3, 4
- N-glycan degradation: 3, 3
- Bile acid metabolism: 3, 1
- Tetrahydrobiopterin metabolism: 3, 3
- Cholesterol metabolism: 3, 2
- Methane metabolism: 3, 2
- Inositol phosphate metabolism: 3, 4
- ROS detoxification: 3, 8
- Ascorbate and aldarate metabolism: 2, 3
- Zeatin biosynthesis: 2, 2
- Aminobenzoate degradation: 2, 2
- Nucleotide salvage pathway: 2, 3
- Atrazine degradation: 2, 2
- Oxidative phosphorylation: 2, 3
- Squalene and cholesterol synthesis: 2, 3
- tRNA Charging: 2, 3
- Glyoxylate and dicarboxylate metabolism: 2, 1
- Selenoamino acid metabolism: 2, 2
- Histidine metabolism: 2, 3
- Taurine and hypotaurine metabolism: 2, 4
- Limonene and pinene degradation: 2, 2
- Vitamin A metabolism: 2, 2
- Benzoate degradation: 1, 1
- Butanoate metabolism: 1, 2
- Carbon fixation pathways in prokaryotes: 1, 2
- Plant polysaccharide degradation: 1, 1
- Steroid metabolism: 1, 1
- Transport, extracellular: 1, 0
- C5-branched dibasic acid metabolism: 1, 2
- Geraniol degradation: 1, 2
- Sphingolipid metabolism: 1, 1
- Histone phosphorylation: 1, 2
- Naphthalene degradation: 1, 1
- Cyanoamino acid metabolism: 1, 2
- Starch and sucrose metabolism: 1, 1
- Isoquinoline alkaloid biosynthesis: 1, 1
- Others: 1, 2
- Bile acid synthesis: 1, 1
- Reactions with no subsystem: 1, 0